ROS detoxification in Haemophilus haemolyticus M19501
Subsystem of AGORA2 Haemophilus haemolyticus M19501, a genome-scale metabolic model of Haemophilus haemolyticus M19501, version 2.01. It holds 3 reactions and 4 genes.
Reactions are grouped by the subsystem they have in other AGORA2 strains.

reaction | equation | compartment | EC | gene rule | PMID
Superoxide Dismutase | 2 H+ + 2 superoxide -> Hydrogen peroxide + O2 | cytoplasm | 1.15.1.1 | g.23309.CDS.315 or g.23309.CDS.1205 | -
hydrogen peroxide reductase (thioredoxin) | Hydrogen peroxide + Reduced thioredoxin -> 2 H2O + Oxidized thioredoxin | cytoplasm | 1.11.1.7 | g.23309.CDS.604 | -
Hydrogen-Peroxide:Hydrogen-Peroxide Oxidoreductase Ec:1.11.1.6 | 2 Hydrogen peroxide -> 2 H2O + O2 | cytoplasm | 1.11.1.6 | g.23309.CDS.1364 or g.23309.CDS.1364 | -

Genes: g.23309.CDS.315, g.23309.CDS.1205, g.23309.CDS.604, g.23309.CDS.1364